D-Alanine metabolism in Hoylesella enoeca
Subsystem of 76123.5 (emmamglass/ProbioticsAndWomensHealth), a genome-scale metabolic model of Hoylesella enoeca. It holds 3 reactions and 4 genes.
The model file names no subsystems; reactions are grouped by the subsystem or pathway that their identifiers have in BiGG, VMH, KEGG or MetaCyc, so a group may be only a fragment of its pathway.
Identifiers like aps:CFPG_122 are KEGG genes, often of other species, which seem to stand in for this genome's matching genes.

1. ALAR (rxn38030_c), EC 5.1.1.1
   L-Alanine ⇌ D-Alanine  (cytosol)
   Genes: aps:CFPG_122

2. ALAALAr (rxn38070_c), EC 6.3.2.4
   2 D-Alanine + ATP → Ala-Ala + ADP + Phosphate + H+  (cytosol)
   Genes: hhy:Halhy_2387 or peo:AS203_00410

3. D-Alanine:poly(ribitol phosphate) ligase (AMP-forming) (rxn06227_c), EC 6.1.1.13
   (Ribitol phosphate)n + ATP + D-Alanine ⇌ O-D-Alanyl-poly(ribitol phosphate) + PPi + AMP + H+  (cytosol)
   Genes: peo:AS203_07210

Genes: hhy:Halhy_2387, peo:AS203_00410, aps:CFPG_122, peo:AS203_07210